One subsystem of model_modified (SysBioChalmers/EnzymeConstrained_humanModels), a genome-scale metabolic model of Homo sapiens: 31 reactions and 33 genes.

reaction | equation | compartment | EC | gene rule | PMID
HMR_3877 | H2O + SAH → adenosine + homocysteine | cytosol | 3.3.1.1 | AHCY or AHCYL2 or AHCYL1 | 8093102
HMR_3879 | homocysteine + serine → H2O + L-cystathionine | cytosol | 4.2.1.22 | CBS | 681363
HMR_3881 | H2O + L-cystathionine → 2-oxobutyrate + cysteine + H+ + NH3 | cytosol | 4.4.1.1 | CTH | 10212249, 629532
HMR_3912 | AKG + cysteine ⇌ glutamate + mercaptopyruvate | cytosol | 2.6.1.1, 2.6.1.3 | GOT1 or GOT2 | 7426616, 7719646
HMR_8066 | 3-sulfopyruvate + glutamate ⇌ AKG + L-cysteate | cytosol | 2.6.1.1, 2.6.1.3 | GOT1 or GOT2 | -
HMR_3928 | H+ + mercaptopyruvate + sulfite → H2S2O3 + pyruvate | cytosol | 2.8.1.2 | MPST or TST | 1953758, 851908
L-Cysteine L-Homocysteine-Lyase (Deaminating) | cysteine + H2O ⇌ H+ + H2S + NH4+ + pyruvate | cytosol | 4.4.1.1 | CTH | 10212249, 629532
HMR_4323 | H+ + H2S + serine → cysteine + H2O | cytosol | 4.2.1.22 | CBS | 681363
HMR_3995 | cystine + H+ + NADPH ⇌ 2 cysteine + NADP+ | cytosol | 1.8.1.9 | TXNRD2 or TXNRD3 or TXNRD1 | 18042542
HMR_4302 | cysteine + H2O → 2 H+ + H2S + NH3 + pyruvate | cytosol | 4.4.1.1, 4.4.1.8 | CTH | 10212249, 629532
3-Mercaptopyruvate:Cyanide Sulfurtransferase | mercaptopyruvate + sulfite → pyruvate + thiosulfate | cytosol | 2.8.1.2 | MPST or TST | -
HMR_6518 | hydrogen-cyanide + mercaptopyruvate → H+ + pyruvate + thiocyanate | cytosol | 2.8.1.2 | MPST or TST | -
HMR_6519 | 3-mercaptolactate + NAD+ ⇌ H+ + mercaptopyruvate + NADH | cytosol | 1.1.1.27 | LDHB or UEVLD or LDHC | -
HMR_3917 | 5-methyl-THF + homocysteine → H+ + methionine + THF | cytosol | 2.1.1.13 | MTR | 7961628, 9013615
HMR_3875 | ATP + H2O + methionine → Pi + PPi + SAM | cytosol | 2.5.1.6 | MAT2B or MAT2A | 7213623
HMR_3919 | H2O + N-acetylmethionine ⇌ acetate + methionine | cytosol | 3.5.1.14 | ACY1 | 9518469
HMR_5390 | H2O + methionine + O2 → 4-methylthio-2-oxobutanoic acid + H+ + H2O2 + NH3 | cytosol | 1.4.3.2 | IL4I1 | -
HMR_3920 | H2O + homocysteine-thiolactone ⇌ H+ + homocysteine | cytosol | 3.1.1.2 | PON2 | 12234471, 11226414
HMR_5381 | PAPS + thioredoxin → oxidized thioredoxin + PAP + sulfite | cytosol | - | SULT1A3 | -
HMR_5385 | methylthioribose-1p → S-methyl-5-thio-D-ribulose-1-phosphate | cytosol | 5.3.1.23 | MRI1 | -
HMR_5386 | S-methyl-5-thio-D-ribulose-1-phosphate → 2,3-diketo-5-methylthiopentyl-1-phosphate + H2O | cytosol | 4.2.1.109 | APIP | -
5- (Methylthio)-2, 3-Dioxopentyl-Phosphate Phosphohydrolase (Isomerizing) | 2,3-diketo-5-methylthiopentyl-1-phosphate + H2O → 1,2-dihydroxy-5-(methylthio)pent-1-en-3-one + Pi | cytosol | 3.1.3.77 | ENOPH1 | -
HMR_5388 | 1,2-dihydroxy-5-(methylthio)pent-1-en-3-one + O2 → 3-(methylthio)propionic acid + CO + formate + 2 H+ | cytosol | 1.13.11.53 | ADI1 | -
1, 2-Dihydroxy-5- (Methylthio)Pent-1-En-3-One:Oxygen Oxidoreductase (Formate-Forming) | 1,2-dihydroxy-5-(methylthio)pent-1-en-3-one + O2 → 4-methylthio-2-oxobutanoic acid + formate + 2 H+ | cytosol | 1.13.11.54 | ADI1 | -
HMR_6520 | hydrogen-cyanide + thiosulfate ⇌ H+ + sulfite + thiocyanate | mitochondria | 2.8.1.1 | MPST or TST | 1953758, 9070219
HMR_4189 | H2O + O2 + sulfite → H2O2 + sulfate | mitochondria | 1.8.3.1 | SUOX | 12763039, 16475804, 17459792
HMR_8062 | dehydroalanine + NADPH + PAPS → L-cysteate + NADP+ + PAP | cytosol | - | SULT1A3 | -
HMR_8068 | (S)-3-sulfolactate + NAD+ ⇌ 3-sulfopyruvate + H+ + NADH | cytosol | 1.1.1.37 | MDH1 | -
HMR_8069 | (S)-3-sulfolactate + NAD+ ⇌ 3-sulfopyruvate + H+ + NADH | mitochondria | 1.1.1.37 | MDH2 | -
HMR_8067 | 3-sulfopyruvate + glutamate ⇌ AKG + L-cysteate | mitochondria | 2.6.1.1, 2.6.1.3 | GOT2 | -
HMR_8641 | DNA + SAM → DNA-5-methylcytosine + H+ + SAH | nucleus | 2.1.1.37 | (DNMT3B and DNMT1) or TRDMT1 or DNMT3A | -

Genes: MAT2B, MAT2A, AHCY, AHCYL2, AHCYL1, CBS, CTH, GOT1, GOT2, MTR, ACY1, PON2, MPST, TST, TXNRD2, TXNRD3, TXNRD1, SUOX, SULT1A3, MRI1, APIP, ENOPH1, ADI1, IL4I1, LDHB, UEVLD, LDHC, MDH1, MDH2, DNMT3B, DNMT1, TRDMT1, DNMT3A

Subsystem: Cysteine and methionine metabolism